One subsystem of The Consensus Genome-Scale Metabolic Model of Yeast (hongzhonglu/digital_cell_course), a genome-scale metabolic model of Saccharomyces cerevisiae S288C: 11 reactions and 12 genes.

1. 3-methyl-2-oxobutanoate decarboxylase, EC 4.1.1.-, 4.1.1.1, 4.1.1.43, 4.1.1.74
   3-methyl-2-oxobutanoate + H+ => CO2 + isobutyraldehyde  (cytoplasm)
   Genes: PDC6 or PDC1 or PDC5
   Evidence: PMID 12902239
   MetaNetX MNXR94922

2. aldehyde dehydrogenase (isobutyl alcohol, NAD), EC 1.1.1.-, 1.1.1.1, 1.1.1.284
   H+ + isobutyraldehyde + NADH => isobutanol + NAD  (cytoplasm)
   Genes: ADH5 or SFA1 or ADH1
   Evidence: PMID 12702265
   MetaNetX MNXR95718

3. aldehyde dehydrogenase (isobutyl alcohol, NADP), EC 1.1.1.2
   H+ + isobutyraldehyde + NADPH => isobutanol + NADP(+)  (cytoplasm)
   Genes: ADH7 or ADH6
   Evidence: PMID 11742541, 12423374
   MetaNetX MNXR95719

4. 3-methyl-2-oxopentanoate decarboxylase, EC 4.1.1.-, 4.1.1.1, 4.1.1.43, 4.1.1.74
   (S)-3-methyl-2-oxopentanoate + H+ => 2-methylbutanal + CO2  (cytoplasm)
   Genes: THI3 or PDC6 or PDC1 or PDC5
   Evidence: PMID 12902239
   KEGG R03894; MetaNetX MNXR94925

5. aldehyde dehydrogenase (2-methylbutanol, NAD), EC 1.1.1.-, 1.1.1.1, 1.1.1.284
   2-methylbutanal + H+ + NADH => 2-methylbutanol + NAD  (cytoplasm)
   Genes: ADH5 or SFA1 or ADH1
   Evidence: PMID 12702265
   MetaNetX MNXR95716

6. aldehyde dehydrogenase (2-methylbutanol, NADP), EC 1.1.1.-, 1.1.1.2
   2-methylbutanal + H+ + NADPH => 2-methylbutanol + NADP(+)  (cytoplasm)
   Genes: ADH7 or YPR1 or ADH6
   Evidence: PMID 12210903, 12423374
   MetaNetX MNXR95717

7. aldehyde dehydrogenase (2-methylbutanol, NAD), EC 1.1.1.1
   2-methylbutanal + H+ + NADH => 2-methylbutanol + NAD  (mitochondrion)
   Genes: ADH4 or ADH3
   Evidence: PMID 12499363
   MetaNetX MNXR95716

8. aldehyde dehydrogenase (isoamyl alcohol, NAD), EC 1.1.1.-, 1.1.1.1, 1.1.1.284
   3-methylbutanal + H+ + NADH => isoamylol + NAD  (cytoplasm)
   Genes: ADH5 or SFA1 or ADH1
   Evidence: PMID 12702265
   KEGG R05685; MetaNetX MNXR138038
   Note: MetaNetX ID curated (PR #220)

9. aldehyde dehydrogenase (isoamyl alcohol, NAD), EC 1.1.1.1
   3-methylbutanal + H+ + NADH => isoamylol + NAD  (mitochondrion)
   Genes: ADH4 or ADH3
   Evidence: PMID 12499363
   KEGG R05685; MetaNetX MNXR138038
   Note: MetaNetX ID curated (PR #220)

10. aldehyde dehydrogenase (isoamyl alcohol, NADP), EC 1.1.1.2
   3-methylbutanal + H+ + NADPH => isoamylol + NADP(+)  (cytoplasm)
   Genes: ADH7 or ADH6
   Evidence: PMID 11742541, 12423374
   KEGG R05686; MetaNetX MNXR138039
   Note: MetaNetX ID curated (PR #220)

11. aldehyde dehydrogenase (isobutyl alcohol, NAD), EC 1.1.1.1
   H+ + isobutyraldehyde + NADH => isobutanol + NAD  (mitochondrion)
   Genes: ADH4 or ADH3
   Evidence: PMID 12499363
   MetaNetX MNXR95718

Subsystem: Complex alcohol metabolism